Citrate cycle (TCA cycle) in Gardnerella vaginalis
Subsystem of 2702.148 (emmamglass/bacterialvaginosis_interactions), a genome-scale metabolic model of Gardnerella vaginalis. It holds 4 reactions and 4 genes.
The model file names no subsystems; reactions are grouped by the subsystem or pathway that their identifiers have in BiGG, VMH, KEGG or MetaCyc, so a group may be only a fragment of its pathway.
Identifiers like gva:HMPREF0424_0867 are KEGG genes, often of other species, which seem to stand in for this genome's matching genes.

1. Complex_II (rxn30643_c), EC 1.3.5.1
   Succinate + Q <=> QH2 + Fumarate  (cytosol)
   Genes: gva:HMPREF0424_0867 or gva:HMPREF0424_0636

2. Fumarate Hydratase (rxn33856_c), EC 4.2.1.2
   L-Malate <=> H2O + Fumarate  (cytosol)
   Genes: ccv:CCV52592_0433

3. Malate Dehydrogenase (Nad) (rxn34245_c), EC 1.1.1.299, 1.1.1.37
   L-Malate + NAD <=> NADH + Oxaloacetate + H+  (cytosol)
   Genes: gva:HMPREF0424_0584

4. Acetyl-Coa:Oxaloacetate C-Acetyltransferase [(Pro-S)-Carboxymethyl-Forming, Adp-Phosphorylating] (rxn00257_c), EC 2.3.3.8
   ATP + CoA + Citrate <=> ADP + Phosphate + Acetyl-CoA + Oxaloacetate  (cytosol)

Genes: gva:HMPREF0424_0867, gva:HMPREF0424_0636, gva:HMPREF0424_0584, ccv:CCV52592_0433